One subsystem of Path2Models BMID000000140686, a genome-scale metabolic model of Arcobacter sp. L: 1 reaction and 1 gene.
The model assigns no subsystems; reactions are grouped by the KEGG pathway of their KEGG reaction, so a group may be only a fragment of its pathway. Arrows are two-way because the pipeline did not curate directions.

- Dimethylallyl diphosphate + polynucleotide <-> diphosphate(3-) + tRNA containing 6-isopentenyladenosine in the intracellular. delta2-isopentenyl-diphosphate:tRNA isopentenyltransferase (EC 2.5.1.75, 2.5.1.8), encoded by ABLL_0169.

Subsystem: Zeatin biosynthesis